AGORA2 Streptococcus agalactiae FSL S3 277: Nucleotide interconversion
Organism: Streptococcus agalactiae FSL S3 277
71 reactions and 50 genes.

1. 2,3-Cyclic UMP 3-nucleotidohydrolase, EC 3.1.4.16
   2,3-cyclic UMP(1-) + Water → 3-UMP(2-) + proton  (cytosol)
   Genes: SAG0021_RS120355 or WP_000033915.1

2. 2,3-Cyclic CMP 3-nucleotidohydrolase, EC 3.1.4.16
   2,3-Cyclic CMP + Water → 3-cmp + proton  (cytosol)
   Genes: SAG0021_RS120355 or WP_000033915.1

3. 2,3-Cyclic AMP 3-nucleotidohydrolase, EC 3.1.4.16
   2,3-Cyclic AMP + Water → 3-AMP(2-) + proton  (cytosol)
   Genes: WP_000033915.1 or SAG0021_RS120355

4. 2,3-Cyclic GMP 3-nucleotidohydrolase, EC 3.1.4.16
   2,3-Cyclic GMP + Water → 3-GMP + proton  (cytosol)
   Genes: WP_000033915.1 or SAG0021_RS120355

5. Adenylate Kinase, EC 2.7.4.3
   AMP + ATP ⇌ 2 ADP  (cytosol)
   Genes: 1154781.3.330_17.peg

6. Adentylate Kinase (GTP), EC 2.7.4.10, 2.7.4.4
   AMP + GTP ⇌ ADP + GDP  (cytosol)
   Genes: 1154781.3.330_17.peg

7. Adenylate Cyclase, EC 4.6.1.1
   ATP → 3,5-cyclic AMP(1-) + Diphosphate  (cytosol)
   Genes: (WP_000149077.1 or SAG0021_RS119605) or (WP_000149077.1 or SAG0021_RS119605)

8. ADPribose Diphosphatase, EC 3.6.1.13
   ADPribose + Water → AMP + 2 proton + alpha-D-Ribose 5-phosphate  (cytosol)
   Genes: SAG0021_RS121085 or QOR44_RS07540 [WP_000344991.1]

9. 3, 5-Bisphosphate Nucleotidase, EC 3.1.3.7, 3.1.3.97
   Water + adenosine 3,5-bismonophosphate(4-) → AMP + hydrogenphosphate  (cytosol)

10. ATPcytidine 5-Phosphotransferase, EC 2.7.1.213, 2.7.1.48
   ATP + Cytidine → ADP + CMP + proton  (cytosol)
   Genes: SAG0021_RS120060 or udk [WP_001227823.1]

11. cytidine kinase (GTP), EC 2.7.1.213, 2.7.1.48
   Cytidine + GTP → CMP + GDP + proton  (cytosol)
   Genes: SAG0021_RS120060 or udk [WP_001227823.1]

12. Cytidylate Kinase (CMP), EC 2.7.4.14, 2.7.4.25
   ATP + CMP ⇌ ADP + CDP  (cytosol)
   Genes: SAG0021_RS112900 or WP_001084721.1

13. adenylate kinase (CTP)
   AMP + CTP ⇌ ADP + CDP  (cytosol)
   Genes: 1154781.3.330_17.peg

14. Nucleoside-Diphosphate Kinase (ATP:CDP), EC 2.7.4.6
   ATP + CDP ⇌ ADP + CTP  (cytosol)
   Genes: SAG0021_RS114480 or WP_000438312.1

15. ribonucleoside-triphosphate reductase (CTP), EC 1.17.4.2
   CTP + Reduced thioredoxin → dCTP + Water + Oxidized thioredoxin  (cytosol)
   Genes: SAG0021_RS122315

16. adenylate kinase (dCTP)
   AMP + dCTP ⇌ ADP + dCDP  (cytosol)
   Genes: 1154781.3.330_17.peg

17. Cytidylate Kinase (dCMP), EC 2.7.4.13, 2.7.4.14, 2.7.4.25
   ATP + dCMP ⇌ ADP + dCDP  (cytosol)
   Genes: SAG0021_RS112900 or WP_001084721.1

18. Nucleoside-Diphosphate Kinase (ATP:dCDP), EC 2.7.4.6
   ATP + dCDP ⇌ ADP + dCTP  (cytosol)
   Genes: SAG0021_RS114480 or WP_000438312.1

19. Ribonucleoside-Diphosphate Reductase (CDP), EC 1.17.4.1
   CDP + Reduced thioredoxin → dCDP + Water + Oxidized thioredoxin  (cytosol)
   Genes: (SAG0021_RS116600 or SAG0021_RS120100) and (SAG0021_RS120095 or SAG0021_RS116590) and (SAG0021_RS120360 or SAG0021_RS116595)

20. Deoxyuridine Kinase (ATP:Deoxyuridine), EC 2.7.1.145, 2.7.1.21
   ATP + Deoxyuridine → ADP + dUMP + proton  (cytosol)
   Genes: SAG0021_RS120580 or QOR44_RS05390 [WP_000068109.1]

21. Thymidylate Synthase, EC 2.1.1.45
   dUMP + 5,10-Methylenetetrahydrofolate → 7,8-Dihydrofolate + dTMP  (cytosol)
   Genes: 1154781.3.1037_20.peg

22. DTMP Kinase, EC 2.7.4.12, 2.7.4.13, 2.7.4.9
   ATP + dTMP → ADP + dTDP  (cytosol)
   Genes: SAG0021_RS115340 or WP_000715592.1

23. adenylate kinase (dTTP)
   AMP + dTTP ⇌ ADP + dTDP  (cytosol)
   Genes: 1154781.3.330_17.peg

24. Nucleoside-Diphosphate Kinase (ATP:dTDP), EC 2.7.4.6
   ATP + dTDP ⇌ ADP + dTTP  (cytosol)
   Genes: SAG0021_RS114480 or WP_000438312.1

25. ATP:dUMP Phosphotransferase, EC 3.2.1.18
   ATP + dUMP ⇌ ADP + dUDP  (cytosol)
   Genes: gmk [WP_000003861.1] or SAG0021_RS121335

26. adenylate kinase (dUTP)
   AMP + dUTP ⇌ ADP + dUDP  (cytosol)
   Genes: 1154781.3.330_17.peg

27. Nucleoside-Diphosphate Kinase (ATP:dUDP), EC 2.7.4.6
   ATP + dUDP ⇌ ADP + dUTP  (cytosol)
   Genes: SAG0021_RS114480 or WP_000438312.1

28. Deoxyuridine Phosphorylase, EC 2.4.2.1, 2.4.2.2, 2.4.2.3, 2.4.2.4
   Deoxyuridine + hydrogenphosphate ⇌ 2-Deoxy-D-ribose 1-phosphate + uracil  (cytosol)
   Genes: (SAG0021_RS122415 or SAG0021_RS122410) or (deoD [WP_000022113.1] or WP_000173379.1)

29. Inosine hydrolase, EC 3.2.2.8
   Water + Inosine → Hypoxanthine + D-ribose  (cytosol)
   Genes: WP_001114605.1

30. Nucleoside-Diphosphate Kinase (ATP:GDP), EC 2.7.4.6
   ATP + GDP ⇌ ADP + GTP  (cytosol)
   Genes: SAG0021_RS114480 or WP_000438312.1

31. Nucleoside-Diphosphate Kinase (ATP:DIDP), EC 2.7.4.6
   ATP + dIDP ⇌ ADP + dITP(4-)  (cytosol)
   Genes: WP_000438312.1

32. Nucleoside-Diphosphate Kinase (ATP:UDP), EC 2.7.4.6
   ATP + UDP ⇌ ADP + UTP  (cytosol)
   Genes: 1154781.3.1863_16.peg

33. CTP Synthase (NH3), EC 6.3.4.2
   ATP + Ammonium + UTP → ADP + CTP + 2 proton + hydrogenphosphate  (cytosol)
   Genes: SAG0021_RS114605 or (SAG0021_RS115005 or WP_000514047.1)

34. UTPcytidine 5-phosphotransferase, EC 2.7.1.48
   Cytidine + UTP → CMP + proton + UDP  (cytosol)
   Genes: SAG0021_RS120060 or udk [WP_001227823.1]

35. ribonucleoside-triphosphate reductase (UTP), EC 1.17.4.2
   Reduced thioredoxin + UTP → dUTP + Water + Oxidized thioredoxin  (cytosol)
   Genes: SAG0021_RS122315

36. Uridine triphosphate:AMP phosphotransferase, EC 2.7.4.10
   AMP + UTP ⇌ ADP + UDP  (cytosol)
   Genes: 1154781.3.330_17.peg

37. ATP:nucleoside-phosphate phosphotransferase
   ATP + Nucleoside phosphate ⇌ ADP + Nucleoside diphosphate  (cytosol)
   Genes: gmk [WP_000003861.1] or SAG0021_RS121335

38. 5-Nucleotidase (AMP), EC 3.1.3.5
   AMP + Water → Adenosine + hydrogenphosphate  (cytosol)
   Genes: SAG0021_RS118535

39. Adenosine Kinase, EC 2.7.1.20, 2.7.1.74
   Adenosine + ATP → ADP + AMP + proton  (cytosol)
   Genes: SAG0021_RS122790 or WP_000930247.1

40. Purine-Nucleoside Phosphorylase (Adenosine), EC 2.4.2.1
   Adenosine + hydrogenphosphate ⇌ Adenine + alpha-D-Ribose 1-phosphate  (cytosol)
   Genes: (SAG0021_RS122415 or SAG0021_RS122410) or (WP_000173379.1 or deoD [WP_000022113.1])

41. Purine-Nucleoside Phosphorylase (Xanthosine), EC 2.4.2.-, 2.4.2.1
   hydrogenphosphate + xanthosine ⇌ alpha-D-Ribose 1-phosphate + Xanthine  (cytosol)
   Genes: (SAG0021_RS122415 or SAG0021_RS122410) or (deoD [WP_000022113.1] or WP_000173379.1)

42. Ribonucleoside-Diphosphate Reductase (ADP), EC 1.17.4.1
   ADP + Reduced thioredoxin → dADP + Water + Oxidized thioredoxin  (cytosol)
   Genes: (SAG0021_RS120095 or SAG0021_RS116590) and (SAG0021_RS120360 or SAG0021_RS116595) and (SAG0021_RS120100 or SAG0021_RS116600)

43. adenylate kinase (dATP)
   AMP + dATP ⇌ ADP + dADP  (cytosol)
   Genes: 1154781.3.330_17.peg

44. guanylate kinase (GMPdATP), EC 2.7.4.8
   dATP + GMP ⇌ dADP + GDP  (cytosol)
   Genes: gmk [WP_000003861.1] or SAG0021_RS121335

45. Nucleoside-Diphosphate Kinase (ATP:dADP), EC 2.7.4.6
   ATP + dADP ⇌ ADP + dATP  (cytosol)
   Genes: SAG0021_RS114480 or WP_000438312.1

46. ATP:AMP Phosphotransferase Ec:2.7.4.11
   ATP + dAMP(2-) ⇌ ADP + dADP  (cytosol)
   Genes: WP_001050420.1 or SAG0021_RS121840

47. Ribonucleoside-Diphosphate Reductase (GDP), EC 1.17.4.1
   GDP + Reduced thioredoxin → dGDP + Water + Oxidized thioredoxin  (cytosol)
   Genes: (SAG0021_RS116600 or SAG0021_RS120100) and (SAG0021_RS120095 or SAG0021_RS116590) and (SAG0021_RS116595 or SAG0021_RS120360)

48. adenylate kinase (dGTP)
   AMP + dGTP ⇌ ADP + dGDP  (cytosol)
   Genes: 1154781.3.330_17.peg

49. Deoxyguanylate Kinase (dGMP:ATP), EC 2.7.4.12, 2.7.4.13, 2.7.4.8
   ATP + dGMP ⇌ ADP + dGDP  (cytosol)
   Genes: (gmk [WP_000003861.1] or SAG0021_RS121335) or (SAG0021_RS121335 or gmk [WP_000003861.1])

50. Nucleoside-Diphosphate Kinase (ATP:dGDP), EC 2.7.4.6
   ATP + dGDP ⇌ ADP + dGTP  (cytosol)
   Genes: SAG0021_RS114480 or WP_000438312.1

51. Nucleoside triphosphate tripolyhydrolase, EC 3.1.5.1
   dGTP + Water → Deoxyguanosine + triphosphate(5-)  (cytosol)
   Genes: SAG0021_RS119925

52. ATP:Deoxyguanosine 5-Phosphotransferase, EC 2.7.1.113
   ATP + Deoxyguanosine → ADP + dGMP + proton  (cytosol)
   Genes: (SAG0021_RS119460 and (SAG0021_RS119460 or WP_000909521.1)) or SAG0021_RS119460

53. 5-Nucleotidase (dGMP), EC 3.1.3.5, 3.1.3.89
   dGMP + Water → Deoxyguanosine + hydrogenphosphate  (cytosol)
   Genes: SAG0021_RS118535

54. adenylate kinase (Inorganic triphosphate), EC 2.7.4.3
   AMP + triphosphate(5-) ⇌ ADP + Diphosphate  (cytosol)
   Genes: WP_001050420.1 or SAG0021_RS121840

55. Ribonucleoside-Diphosphate Reductase (UDP), EC 1.17.4.1
   Reduced thioredoxin + UDP → dUDP + Water + Oxidized thioredoxin  (cytosol)
   Genes: (SAG0021_RS116590 or SAG0021_RS120095) and (SAG0021_RS116595 or SAG0021_RS120360) and (SAG0021_RS120100 or SAG0021_RS116600)

56. ribonucleoside-triphosphate reductase (ATP), EC 1.17.4.2
   ATP + Reduced thioredoxin → dATP + Water + Oxidized thioredoxin  (cytosol)
   Genes: SAG0021_RS122315

57. ribonucleoside-triphosphate reductase (GTP), EC 1.17.4.2
   GTP + Reduced thioredoxin → dGTP + Water + Oxidized thioredoxin  (cytosol)
   Genes: SAG0021_RS122315

58. Thymidine Kinase (ATP:Thymidine), EC 2.7.1.145, 2.7.1.21
   ATP + Thymidine → ADP + dTMP + proton  (cytosol)
   Genes: SAG0021_RS120580 or QOR44_RS05390 [WP_000068109.1]

59. UMP Kinase, EC 2.7.4.14, 2.7.4.22, 2.7.4.4
   ATP + UMP ⇌ ADP + UDP  (cytosol)
   Genes: (WP_001050420.1 or SAG0021_RS121840) or (gmk [WP_000003861.1] or SAG0021_RS121335)

60. Adenylosuccinate Synthase, EC 6.3.4.4
   L-aspartate + GTP + IMP → N6-(1,2-Dicarboxyethyl)-AMP + GDP + 2 proton + hydrogenphosphate  (cytosol)
   Genes: 1154781.3.1450.peg

61. ITPcytidine 5-phosphotransferase, EC 2.7.4.14
   Cytidine + ITP(3-) → CMP + proton + IDP(3-)  (cytosol)
   Genes: WP_001084721.1 or SAG0021_RS112900

62. Nucleoside-Diphosphate Kinase (ATP:IDP), EC 2.7.4.6
   ATP + IDP(3-) ⇌ ADP + ITP(3-)  (cytosol)
   Genes: SAG0021_RS114480 or WP_000438312.1

63. Deoxyadenosine Deaminase, EC 3.5.4.4
   2-deoxyadenosine + Water + proton → Deoxyinosine + Ammonium  (cytosol)
   Genes: WP_000189637.1 or SAG0021_RS119330

64. Deoxyadenosine Kinase, EC 2.7.1.145, 2.7.1.74, 2.7.1.76
   ATP + 2-deoxyadenosine → ADP + dAMP(2-) + proton  (cytosol)
   Genes: (WP_000909521.1 or SAG0021_RS119460) and SAG0021_RS119460

65. 5-Nucleotidase (dAMP), EC 3.1.3.5, 3.1.3.89
   dAMP(2-) + Water → 2-deoxyadenosine + hydrogenphosphate  (cytosol)
   Genes: SAG0021_RS118535

66. Guanylate Kinase (GMP:ATP), EC 2.7.4.8
   ATP + GMP ⇌ ADP + GDP  (cytosol)
   Genes: (SAG0021_RS121335 or gmk [WP_000003861.1]) or (gmk [WP_000003861.1] or SAG0021_RS121335)

67. GMP Reductase, EC 1.7.1.7
   GMP + 2 proton + Nicotinamide adenine dinucleotide phosphate - reduced → IMP + Nicotinamide adenine dinucleotide phosphate + Ammonium  (cytosol)
   Genes: 1154781.3.795.peg

68. IMP Dehydrogenase, EC 1.1.1.205
   Water + IMP + Nicotinamide adenine dinucleotide → proton + Nicotinamide adenine dinucleotide - reduced + Xanthosine 5-phosphate  (cytosol)
   Genes: 1154781.3.1355_19.peg

69. GMP Synthase, EC 6.3.5.2
   ATP + L-glutamine + Water + Xanthosine 5-phosphate → AMP + L-glutamate + GMP + 2 proton + Diphosphate  (cytosol)
   Genes: 1154781.3.966_17.peg

70. 5-Nucleotidase (GMP), EC 3.1.3.5
   GMP + Water → Guanosine + hydrogenphosphate  (cytosol)
   Genes: SAG0021_RS118535

71. 5-Nucleotidase (XMP), EC 3.1.3.5
   Water + Xanthosine 5-phosphate → hydrogenphosphate + xanthosine  (cytosol)
   Genes: SAG0021_RS118535

Genes: SAG0021_RS120355, WP_000033915.1, 1154781.3.330_17.peg, WP_001050420.1, SAG0021_RS121840, WP_000149077.1, SAG0021_RS119605, SAG0021_RS122790, WP_000930247.1, SAG0021_RS121085, QOR44_RS07540, 1154781.3.1450.peg, SAG0021_RS114605, SAG0021_RS115005, WP_000514047.1, SAG0021_RS120060, udk, WP_001084721.1, SAG0021_RS112900, WP_000189637.1, SAG0021_RS119330, WP_000909521.1, SAG0021_RS119460, gmk, SAG0021_RS121335, SAG0021_RS115340, WP_000715592.1, SAG0021_RS120580, QOR44_RS05390, SAG0021_RS122415, SAG0021_RS122410, deoD, WP_000173379.1, 1154781.3.795.peg, 1154781.3.966_17.peg, 1154781.3.1355_19.peg, WP_001114605.1, SAG0021_RS114480, WP_000438312.1, 1154781.3.1863_16.peg, SAG0021_RS118535, SAG0021_RS119925, SAG0021_RS120095, SAG0021_RS116590, SAG0021_RS120360, SAG0021_RS116595, SAG0021_RS120100, SAG0021_RS116600, SAG0021_RS122315, 1154781.3.1037_20.peg